Cardiolipin Biosynthesis CL(18:2(9Z,12Z)/16:0/18:2(9Z,12Z)/20:2(11Z,14Z)) (SMP0656720)

Organism: Rattus norvegicus
Category: Metabolite Pathway / Metabolic
Propagated by homology from SMP0216906

Description
Cardiolipin (CL) is an important component of the inner mitochondrial membrane where it constitutes about 20% of the total lipid composition. It is essential for the optimal function of numerous enzymes that are involved in mitochondrial energy metabolism (Wikipedia). Cardiolipin biosynthesis occurs mainly in the mitochondria, but there also exists an alternative synthesis route for CDP-diacylglycerol that takes place in the endoplasmic reticulum. This second route may supplement this pathway. All membrane-localized enzymes are coloured dark green in the image. First, dihydroxyacetone phosphate (or glycerone phosphate) from glycolysis is used by the cytosolic enzyme glycerol-3-phosphate dehydrogenase [NAD(+)] to synthesize sn-glycerol 3-phosphate. Second, the mitochondrial outer membrane enzyme glycerol-3-phosphate acyltransferase esterifies an acyl-group to the sn-1 position of sn-glycerol 3-phosphate to form 1-acyl-sn-glycerol 3-phosphate (lysophosphatidic acid or LPA). Third, the enzyme 1-acyl-sn-glycerol-3-phosphate acyltransferase converts LPA into phosphatidic acid (PA or 1,2-diacyl-sn-glycerol 3-phosphate) by esterifying an acyl-group to the sn-2 position of the glycerol backbone. PA is then transferred to the inner mitochondrial membrane to continue cardiolipin synthesis. Fourth, magnesium-dependent phosphatidate cytidylyltransferase catalyzes the conversion of PA into CDP-diacylglycerol. Fifth, CDP-diacylglycerol--glycerol-3-phosphate 3-phosphatidyltransferase synthesizes phosphatidylglycerophosphate (PGP). Sixth, phosphatidylglycerophosphatase and protein-tyrosine phosphatase dephosphorylates PGP to form phosphatidylglycerol (PG). Last, cardiolipin synthase catalyzes the synthesis of cardiolipin by transferring a phosphatidyl group from a second CDP-diacylglycerol to PG. It requires a divalent metal cation cofactor.

References
PMID 15057822, PMID 22673903, PMID 15489334, PMID 15632090